One subsystem of Gut microbiome atlas model msp_1125, a genome-scale metabolic model of Eggerthella sp. CAG:368 (metagenomic species pangenome msp_1125): 10 reactions.
The model file names no subsystems; reactions are grouped by the subsystem or pathway that their identifiers have in BiGG, VMH, KEGG or MetaCyc, so a group may be only a fragment of its pathway.

reaction | equation | compartment | EC | gene rule | PMID
ATP:4-amino-5-hydroxymethyl-2-methylpyrimidine 5-phosphotransferase | ATP + Toxopyrimidine -> ADP + 4-Amino-5-phosphomethyl-2-methylpyrimidine | cytosol | 2.7.1.49 | - | -
ATP:4-amino-2-methyl-5-phosphomethylpyrimidine phosphotransferase | ATP + 4-Amino-5-phosphomethyl-2-methylpyrimidine <-> ADP + 4-Amino-2-methyl-5-diphosphomethylpyrimidine | cytosol | 2.7.4.7 | - | -
2-Methyl-4-amino-5-hydroxymethylpyrimidine-diphosphate:4-methyl-5- | H+ + 4-Methyl-5--2-phosphoethyl-thiazole + 4-Amino-2-methyl-5-diphosphomethylpyrimidine <-> PPi + Thiamine phosphate | cytosol | 2.5.1.3 | - | -
thiamin phosphatase, extracellular | H2O + Thiamine phosphate -> Phosphate + H+ + Thiamin | cytosol | 3.1.3.-, 3.1.3.2 | - | -
ATP:thiamin pyrophosphotransferase | ATP + Thiamin -> AMP + TPP | cytosol | 2.7.6.2 | - | -
Thiamin diphosphate phosphohydrolase | H2O + TPP -> Phosphate + H+ + Thiamine phosphate | cytosol | 3.6.1.15 | - | -
ATP:thiamin pyrophosphotransferase | ATP + TPP <-> ADP + Thiamin triphosphate | cytosol | 2.7.4.15, 2.7.6.2 | - | -
ATP:4-methyl-5-(2-hydroxyethyl)-thiazole 2-phosphotransferase | ATP + 4-Methyl-5--2-hydroxyethyl-thiazole -> ADP + 4-Methyl-5--2-phosphoethyl-thiazole | cytosol | 2.7.1.50 | - | -
1-Deoxy-D-xylulose-5-phosphate pyruvate-lyase (carboxylating) | Pyruvate + H+ + Glyceraldehyde3-phosphate -> CO2 + 1-deoxy-D-xylulose5-phosphate | cytosol | 2.2.1.7 | - | -
L-cysteine:[ThiI] sulfurtransferase | L-Cysteine + C15811 <-> L-Alanine + C15812 | cytosol | 2.8.1.7 | - | -

Subsystem: Thiamine metabolism